Glycine, Serine, and Threonine Metabolism in Homo sapiens
Subsystem of iMOLT4 (opencobra/cobratoolbox), a genome-scale metabolic model of Homo sapiens. It holds 23 reactions and 19 genes.

- H2O + O2 + Aminoacetone => Hydrogen peroxide + Ammonium + Methylglyoxal in the cytosol. Aminoacetone:oxygen oxidoreductase(deaminating)(flavin-containing) (EC 1.4.3.21, 1.4.3.4, 1.4.3.6), encoded by AOC3.
- H2O + NADP+ + Methylglyoxal => 2 H+ + pyruvate + NADPH in the cytosol. Aldose reductase (EC 1.2.1.19, 1.2.1.23, 1.2.1.49), encoded by AKR1B1.
- L-homocysteine + Glycine betaine => N,N-dimethylglycine + L-methionine in the cytosol. Betaine-homocysteine S-methyltransferase (EC 2.1.1.5), encoded by (BHMT2) or (BHMT).
- FAD + Choline => FADH2 + Betaine aldehyde in the mitochondrion. Choline dehydrogenase (FAD acceptor), mitochondrial (EC 1.1.99.1), encoded by CHDH.
- H2O + NAD+ + Betaine aldehyde => 2 H+ + NADH + Glycine betaine in the mitochondrion. Betaine-aldehyde dehydrogenase, mitochondrial (EC 1.2.1.8), no gene assigned.
- H2O + FAD + N,N-dimethylglycine => FADH2 + Formaldehyde + Sarcosine in the mitochondrion. Dimethylglycine dehydrogenase, mitochondrial, encoded by DMGDH.
- Acetyl-CoA + Glycine <=> CoA + L-2-Amino-3-oxobutanoate in the mitochondrion. Glycine C-acetyltransferase (EC 2.3.1.29, 2.3.1.37), encoded by GCAT.
- H+ + L-2-Amino-3-oxobutanoate => CO2 + Aminoacetone in the mitochondrion. L-2-amino-3-oxobutanoate decarboxylation, mitochondrial  (spontaneous) (EC 1.1.1.381), no gene assigned.
- O2 + H2O + Glycine => Hydrogen peroxide + Glyoxylate + Ammonium in the peroxisome. Glycine oxidase, perixosomal (EC 1.4.3.19, 1.4.3.3), no gene assigned.
- NAD+ + 3-Phospho-D-glycerate => H+ + NADH + 3-Phosphohydroxypyruvate in the cytosol. Phosphoglycerate dehydrogenase (EC 1.1.1.95), encoded by PHGDH.
- L-glutamate(1-) + 3-Phosphohydroxypyruvate => 2-Oxoglutarate + O-Phospho-L-serine in the cytosol. Phosphoserine transaminase (EC 2.6.1.52), encoded by (PSAT1) or (PSAT1).
- H2O + O-Phospho-L-serine => phosphate + L-serine in the cytosol. Phosphoserine phosphatase (L-serine) (EC 3.1.3.3), encoded by (PSPHP1) or (PSPH).
- 5,6,7,8-Tetrahydrofolate + L-serine <=> H2O + Glycine + 5,10-Methylenetetrahydrofolate in the cytosol. Glycine hydroxymethyltransferase, reversible (EC 2.1.2.1), encoded by (SHMT1) or (SHMT1).
- S-Adenosyl-L-methionine + Glycine => H+ + S-Adenosyl-L-homocysteine + Sarcosine in the cytosol. Glycine N-methyltransferase (EC 2.1.1.156, 2.1.1.162, 2.1.1.20), encoded by GNMT.
- L-serine => H2O + 2-aminoacrylic acid in the cytosol. L-Serine hydro-lyase (EC 4.3.1.17), encoded by SDS.
- H2O + 2-aminoacrylic acid => Ammonium + pyruvate in the cytosol. 2-Aminoacrylate hydrolysis (EC 4.3.1.17), no gene assigned.
- pyruvate + L-serine => L-alanine + Hydroxypyruvate in the peroxisome. Serine-pyruvate aminotransferase (irreversible), peroxisomal (EC 2.6.1.51), encoded by AGXT.
- H+ + Glycine + Lipoamide <=> CO2 + S-aminomethyldihydrolipoamide in the mitochondrion. Glycine cleavage complex  lipoamide   mitochondrial (EC 1.4.4.2), encoded by (AMT) and (DLD) and (GLDC) and (GCSH).
- 5,6,7,8-Tetrahydrofolate + S-aminomethyldihydrolipoamide => Ammonium + Dihydrolipoamide + 5,10-Methylenetetrahydrofolate in the mitochondrion. Glycine cleavage system  lipoamide  irreversible  mitochondrial (EC 2.1.2.10), encoded by (AMT) and (DLD) and (GLDC) and (GCSH).
- NAD+ + Dihydrolipoamide <=> H+ + NADH + Lipoamide in the mitochondrion. Glycine cleavage complex  lipoamide   mitochondrial (EC 1.8.1, 1.8.1.4), encoded by (AMT) and (DLD) and (GLDC) and (GCSH).
- H+ + Glycine + Lipoylprotein <=> CO2 + S-Aminomethyldihydrolipoylprotein in the mitochondrion. Glycine cleavage complex  lipoylprotein   mitochondrial (EC 1.4.4.2), encoded by (AMT) and (DLD) and (GLDC) and (GCSH).
- 5,6,7,8-Tetrahydrofolate + S-Aminomethyldihydrolipoylprotein => Ammonium + 5,10-Methylenetetrahydrofolate + Dihydrolipolprotein in the mitochondrion. Glycine cleavage complex  lipoylprotein  irreversible  mitochondrial (EC 2.1.2.10), encoded by (AMT) and (DLD) and (GLDC) and (GCSH).
- NAD+ + Dihydrolipolprotein <=> H+ + NADH + Lipoylprotein in the mitochondrion. Glycine cleavage complex  lipoylprotein   mitochondrial (EC 1.8.1.4), encoded by (AMT) and (DLD) and (GLDC) and (GCSH).

Genes: AOC3, AKR1B1, BHMT2, BHMT, CHDH, DMGDH, AMT, DLD, GLDC, GCSH, SHMT1, GCAT, GNMT, PHGDH, PSAT1, PSPHP1, PSPH, SDS, AGXT